Pathway: Metabolic pathways - Methanothrix soehngenii (part 4 of 4)
KEGG pathway mcj01100
Organism: Methanothrix soehngenii (Prokaryotes > Archaea > Methanobacteriota > Methanothrix)
The steps and any description are KEGG's general ones. This genome's genes are matched to them by orthology.

Further reactions
- Phosphatidylserine <=> Phosphatidylethanolamine. Phosphatidylserine <=> Phosphatidylethanolamine + CO2 (R02055, EC 4.1.1.65). Catalysed by phosphatidylserine decarboxylase: MCON_0462.
- L-Arogenate <=> L-Phenylalanine. L-Arogenate <=> L-Phenylalanine + H2O + CO2 (R00691, EC 4.2.1.51). Catalysed by prephenate dehydratase: tyrA.
- Ubiquinone + NADH + H+ => Ubiquinol + NAD+. Ubiquinone + NADH + H+ + 4 H+ <=> Ubiquinol + NAD+ + 4 H+ (R11945, EC 7.1.1.2). Catalysed by NADH-quinone oxidoreductase subunit E: MCON_3101.
- D-Ribose 5-phosphate <=> 5-Phospho-alpha-D-ribose 1-diphosphate. ATP + D-Ribose 5-phosphate <=> AMP + 5-Phospho-alpha-D-ribose 1-diphosphate (R01049, EC 2.7.6.1). Catalysed by ribose-phosphate pyrophosphokinase: MCON_1616.
- ADP + Orthophosphate <=> ATP + H2O. ATP + H2O <=> ADP + Orthophosphate (R00086, EC 3.6.1.15). Catalysed by nucleoside-triphosphatase: MCON_1365.
- D-Ribose 5-phosphate + D-Glyceraldehyde 3-phosphate + L-Glutamine <=> Pyridoxal phosphate. D-Ribose 5-phosphate + D-Glyceraldehyde 3-phosphate + L-Glutamine <=> Pyridoxal phosphate + L-Glutamate + 3 H2O + Orthophosphate (R10089, EC 4.3.3.6). Catalysed by pyridoxal 5'-phosphate synthase pdxS subunit: MCON_2351; pyridoxal 5'-phosphate synthase pdxT subunit: pdxT (MCON_2350).
- L-Glutamate <=> L-Glutamine. L-Glutamine + H2O <=> L-Glutamate + Ammonia (R00256, EC 3.5.1.2, 6.3.5.5). Catalysed by carbamoyl-phosphate synthase large subunit: carB; carbamoyl-phosphate synthase small subunit: carA; phosphoribosylformylglycinamidine synthase subunit PurQ / glutaminase: purQ.
- 2-Oxoglutarate <=> L-Glutamate. 2 L-Glutamate + NADP+ <=> L-Glutamine + 2-Oxoglutarate + NADPH + H+ (R00114, EC 1.4.1.13). Catalysed by glutamate synthase (NADPH) small chain: gltA.
- 2-Oxoglutarate <=> L-Glutamate. L-Glutamate + NAD+ + H2O <=> 2-Oxoglutarate + Ammonia + NADH + H+ (R00243, EC 1.4.1.3). Catalysed by glutamate dehydrogenase (NAD(P)+): gdhA.
- (4R)-4-Hydroxy-2-oxoglutarate <=> L-erythro-4-Hydroxyglutamate. L-erythro-4-Hydroxyglutamate + 2-Oxoglutarate <=> (4R)-4-Hydroxy-2-oxoglutarate + L-Glutamate (R05052, EC 2.6.1.1). Catalysed by aspartate aminotransferase: aspC.
- Glyoxylate <=> Glycolate. Glycolate + Acceptor <=> Glyoxylate + Reduced acceptor (R00476, EC 1.1.99.14). Catalysed by glycolate dehydrogenase FAD-linked subunit: MCON_3046.
- Ammonia <=> Hydroxylamine. Ammonia + NAD+ + H2O <=> Hydroxylamine + NADH + H+ (R00143, EC 1.7.99.1). Catalysed by hydroxylamine reductase: hcp (MCON_2044).
- Ammonia <=> Carbamoyl phosphate. ATP + Ammonia + HCO3- <=> ADP + Carbamoyl phosphate + H2O (R00150, EC 2.7.2.2). Catalysed by carbamate kinase: arcC (MCON_2233).
- Acetate <=> Acetyl-CoA. ATP + Acetate + CoA <=> ADP + Acetyl-CoA + Orthophosphate (R00229, EC 6.2.1.13). Catalysed by acetate---CoA ligase (ADP-forming): MCON_1712.
- Acetate <=> Acetyl adenylate. ATP + Acetate <=> Diphosphate + Acetyl adenylate (R00316, EC 6.2.1.1). Catalysed by acetyl-CoA synthetase: acsA, MCON_0780.
- Acetyl adenylate <=> Acetyl-CoA. Acetyl adenylate + CoA <=> AMP + Acetyl-CoA (R00236, EC 6.2.1.1). Catalysed by acetyl-CoA synthetase: acsA, MCON_0780.
- alpha-D-Ribose 1,2-cyclic phosphate 5-phosphate <=> D-Ribose 1,5-bisphosphate. alpha-D-Ribose 1,2-cyclic phosphate 5-phosphate + H2O <=> D-Ribose 1,5-bisphosphate (R10205, EC 3.1.4.55). Catalysed by phosphoribosyl 1,2-cyclic phosphate phosphodiesterase: MCON_2304.
- (S)-Lactate <=> (R)-Lactate (R01450, EC 5.1.2.1). Catalysed by lactate racemase: MCON_0092.
- Acetyl phosphate <=> Acetate. Acetyl phosphate + H2O <=> Acetate + Orthophosphate (R00317, EC 3.6.1.7). Catalysed by acylphosphatase: MCON_0840, MCON_3294.
- L-Cysteate <=> 3-Sulfopyruvate. L-Cysteate + 2-Oxoglutarate <=> 3-Sulfopyruvate + L-Glutamate (R02433, EC 2.6.1.1). Catalysed by aspartate aminotransferase: aspC.
- Pyruvate <=> Mercaptopyruvate. Mercaptopyruvate + Thioredoxin <=> Hydrogen sulfide + Pyruvate + Thioredoxin disulfide (R03105, EC 2.8.1.2). Catalysed by thiosulfate/3-mercaptopyruvate sulfurtransferase: MCON_1376, MCON_1529, MCON_2997, MCON_2998, MCON_3198, MCON_3199, MCON_3231.
- 3-Sulfinylpyruvate <=> 3-Sulfino-L-alanine. 3-Sulfino-L-alanine + 2-Oxoglutarate <=> 3-Sulfinylpyruvate + L-Glutamate (R02619, EC 2.6.1.1). Catalysed by aspartate aminotransferase: aspC.
- L-Cysteine + [Enzyme]-cysteine <=> [Enzyme]-S-sulfanylcysteine. [Enzyme]-cysteine + L-Cysteine <=> [Enzyme]-S-sulfanylcysteine + L-Alanine (R07460, EC 2.8.1.7). Catalysed by cysteine desulfurase: nifS (MCON_3460).
- Mercaptopyruvate <=> L-Cysteine. L-Cysteine + 2-Oxoglutarate <=> Mercaptopyruvate + Glutamate (R00896, EC 2.6.1.1). Catalysed by aspartate aminotransferase: aspC.
- Phosphoenolpyruvate <=> Enolpyruvoyl-2-diphospho-5'-guanosine. Phosphoenolpyruvate + GTP <=> Enolpyruvoyl-2-diphospho-5'-guanosine + Diphosphate (R12646, EC 2.7.7.105). Catalysed by 2-phospho-L-lactate/phosphoenolpyruvate guanylyltransferase: MCON_0918.
- Enolpyruvoyl-2-diphospho-5'-guanosine <=> Dehydro coenzyme F420-0. Enolpyruvoyl-2-diphospho-5'-guanosine + 7,8-Didemethyl-8-hydroxy-5-deazariboflavin <=> GMP + Dehydro coenzyme F420-0 (R12648, EC 2.7.8.28). Catalysed by LPPG:FO 2-phospho-L-lactate transferase: cofD.
- D-Glutamate <=> D-Glutamine. D-Glutamine + H2O <=> D-Glutamate + Ammonia (R01579, EC 3.5.1.2). Catalysed by phosphoribosylformylglycinamidine synthase subunit PurQ / glutaminase: purQ.
- 5'-Methylthioadenosine <=> 5'-S-Methyl-5'-thioinosine. 5'-Methylthioadenosine + H2O <=> 5'-S-Methyl-5'-thioinosine + Ammonia (R09660, EC 3.5.4.31). Catalysed by 5-methylthioadenosine/S-adenosylhomocysteine deaminase: MCON_2923.
- 5'-S-Methyl-5'-thioinosine <=> S-Methyl-5-thio-D-ribose 1-phosphate. 5'-S-Methyl-5'-thioinosine + Orthophosphate <=> Hypoxanthine + S-Methyl-5-thio-D-ribose 1-phosphate (R09668, EC 2.4.2.44). Catalysed by 5'-methylthioinosine phosphorylase: MCON_3473.
- L-Phenylalanine <=> Phenethylamine. L-Phenylalanine <=> Phenethylamine + CO2 (R00699, EC 4.1.1.28). Catalysed by aromatic-L-amino-acid/L-tryptophan decarboxylase: MCON_0966.
- 6-Deoxy-5-ketofructose 1-phosphate <=> 2-Amino-3,7-dideoxy-D-threo-hept-6-ulosonic acid. L-Aspartate 4-semialdehyde + 6-Deoxy-5-ketofructose 1-phosphate <=> 2-Amino-3,7-dideoxy-D-threo-hept-6-ulosonic acid + Hydroxypyruvaldehyde phosphate (R08568, EC 2.2.1.10). Catalysed by fructose-bisphosphate aldolase / 2-amino-3,7-dideoxy-D-threo-hept-6-ulosonate synthase: MCON_1478, MCON_3321.
- 2-Amino-3,7-dideoxy-D-threo-hept-6-ulosonic acid <=> 3-Dehydroquinate. 2-Amino-3,7-dideoxy-D-threo-hept-6-ulosonic acid + H2O + NAD+ <=> 3-Dehydroquinate + Ammonia + NADH + H+ (R08569, EC 1.4.1.24). Catalysed by 3-dehydroquinate synthase II: aroB (MCON_1239).
- GTP <=> 3',5'-Cyclic GMP. GTP <=> 3',5'-Cyclic GMP + Diphosphate (R00434, EC 4.6.1.1). Catalysed by adenylate cyclase, class 2: MCON_1159.
- Xanthosine 5'-phosphate <=> Xanthosine. Xanthosine 5'-phosphate + H2O <=> Xanthosine + Orthophosphate (R02719, EC 3.1.3.5). Catalysed by 5'/3'-nucleotidase: surE.
- dGTP <=> dGMP. dGTP + H2O <=> dGMP + Diphosphate (R01855, EC 3.6.1.-). Catalysed by XTP/dITP diphosphohydrolase: MCON_0926.
- dGTP <=> Deoxyguanosine. dGTP + H2O <=> Deoxyguanosine + Triphosphate (R01856, EC 3.1.5.1). Catalysed by dGTPase: MCON_1311.
- Deoxyguanosine <=> dGMP. dGMP + H2O <=> Deoxyguanosine + Orthophosphate (R01968, EC 3.1.3.5). Catalysed by 5'/3'-nucleotidase: surE.
- GTP <=> 7,8-Dihydroneopterin 2',3'-cyclic phosphate. GTP + H2O <=> 7,8-Dihydroneopterin 2',3'-cyclic phosphate + Formate + Diphosphate (R10348, EC 3.5.4.39). Catalysed by GTP cyclohydrolase IV: MCON_3313.
- GTP <=> dGTP. GTP + Formate <=> dGTP + CO2 + H2O (R11633, EC 1.1.98.6). Catalysed by ribonucleoside-triphosphate reductase (formate): nrdD (MCON_2095).
- Tetrahydrofolate <=> 5,10-Methenyltetrahydrofolate. 5'-Phosphoribosylglycinamide + 5,10-Methenyltetrahydrofolate + H2O <=> 5'-Phosphoribosyl-N-formylglycinamide + Tetrahydrofolate (R04326, EC 2.1.2.2). Catalysed by phosphoribosylglycinamide formyltransferase 1: purN.
- Thiosulfate <=> Sulfite. Thiosulfate + Cyanide ion <=> Sulfite + Thiocyanate (R01931, EC 2.8.1.1). Catalysed by thiosulfate/3-mercaptopyruvate sulfurtransferase: MCON_1376, MCON_1529, MCON_2997, MCON_2998, MCON_3198, MCON_3199, MCON_3231.
- Adenylyl sulfate <=> P1,P4-Bis(5'-adenosyl)tetraphosphate. Adenylyl sulfate + ATP <=> Sulfate + P1,P4-Bis(5'-adenosyl)tetraphosphate (R01618, EC 2.7.7.53). Catalysed by ATP adenylyltransferase: MCON_2026.
- AMP <=> Adenine. AMP + Diphosphate <=> Adenine + 5-Phospho-alpha-D-ribose 1-diphosphate (R00190, EC 2.4.2.7). Catalysed by adenine phosphoribosyltransferase: apt1 (MCON_2988).
- P1,P4-Bis(5'-adenosyl)tetraphosphate <=> ADP. ADP + ATP <=> Orthophosphate + P1,P4-Bis(5'-adenosyl)tetraphosphate (R00126, EC 2.7.7.53). Catalysed by ATP adenylyltransferase: MCON_2026.
- ATP <=> 3',5'-Cyclic AMP. ATP <=> 3',5'-Cyclic AMP + Diphosphate (R00089, EC 4.6.1.1). Catalysed by adenylate cyclase, class 2: MCON_1159.
- dADP <=> dAMP. ATP + dAMP <=> ADP + dADP (R01547, EC 2.7.4.3). Catalysed by adenylate kinase: MCON_1964; adenylate kinase: MCON_1615.
- dAMP <=> Deoxyadenosine. dAMP + H2O <=> Deoxyadenosine + Orthophosphate (R02088, EC 3.1.3.5). Catalysed by 5'/3'-nucleotidase: surE.
- ATP <=> dATP. ATP + Formate <=> dATP + CO2 + H2O (R11634, EC 1.1.98.6). Catalysed by ribonucleoside-triphosphate reductase (formate): nrdD.
- Sulfite <=> Hydrogen sulfide. Sulfite + 3 NADH + 3 H+ <=> Hydrogen sulfide + 3 NAD+ + 3 H2O (R10146). Catalysed by anaerobic sulfite reductase subunit C: asrB.
- Methanethiol <=> Dimethyl sulfide. S-Adenosyl-L-methionine + Methanethiol <=> S-Adenosyl-L-homocysteine + Dimethyl sulfide (R11546, EC 2.1.1.334). Catalysed by methanethiol S-methyltransferase: MCON_0211, MCON_2076.
- 1-(5'-Phosphoribosyl)-5-amino-4-imidazolecarboxamide <=> 5-Amino-4-imidazolecarboxyamide. 1-(5'-Phosphoribosyl)-5-amino-4-imidazolecarboxamide + Diphosphate <=> 5-Amino-4-imidazolecarboxyamide + 5-Phospho-alpha-D-ribose 1-diphosphate (R04378, EC 2.4.2.7). Catalysed by adenine phosphoribosyltransferase: apt1.
- Hypoxanthine <=> Adenine. Adenine + H2O <=> Hypoxanthine + Ammonia (R01244, EC 3.5.4.2). Catalysed by adenine deaminase: ade (MCON_1251).
- 2-Oxobutanoate <=> Propanoyl-CoA. 2 Oxidized ferredoxin + 2-Oxobutanoate + CoA <=> 2 Reduced ferredoxin + Propanoyl-CoA + CO2 + 2 H+ (R01199, EC 1.2.7.1). Catalysed by pyruvate ferredoxin oxidoreductase alpha subunit: porA; pyruvate ferredoxin oxidoreductase beta subunit: porB; pyruvate ferredoxin oxidoreductase delta subunit: porD; pyruvate ferredoxin oxidoreductase gamma subunit: vorC.
- (S)-3-Methyl-2-oxopentanoic acid <=> (S)-2-Methylbutanoyl-CoA. (S)-3-Methyl-2-oxopentanoic acid + CoA + 2 Oxidized ferredoxin <=> (S)-2-Methylbutanoyl-CoA + CO2 + 2 Reduced ferredoxin + H+ (R08567, EC 1.2.7.7). Catalysed by 2-oxoisovalerate ferredoxin oxidoreductase alpha subunit: vorB (MCON_0779); 2-oxoisovalerate ferredoxin oxidoreductase beta subunit: vorA (MCON_0778).
- D-Fructose 1-phosphate <=> Glycerone phosphate. D-Fructose 1-phosphate <=> Glycerone phosphate + D-Glyceraldehyde (R02568, EC 4.1.2.13). Catalysed by fructose 1,6-bisphosphate aldolase/phosphatase: MCON_2528; fructose-bisphosphate aldolase, class II: MCON_2526; fructose-bisphosphate aldolase, class I: MCON_3232; fructose-bisphosphate aldolase / 2-amino-3,7-dideoxy-D-threo-hept-6-ulosonate synthase: MCON_1478, MCON_3321.
- beta-D-Glucose <=> beta-D-Glucose 6-phosphate. beta-D-Glucose + ADP <=> beta-D-Glucose 6-phosphate + AMP (R09086, EC 2.7.1.147). Catalysed by ADP-dependent phosphofructokinase/glucokinase: pfkC.
- CMP <=> Cytidine. CMP + H2O <=> Cytidine + Orthophosphate (R00511, EC 3.1.3.5). Catalysed by 5'/3'-nucleotidase: surE.
- Uracil <=> Cytosine. Cytosine + H2O <=> Uracil + Ammonia (R00974, EC 3.5.4.1). Catalysed by cytosine/creatinine deaminase: fcy1 (MCON_0322).
- CDP <=> CMP. ATP + CMP <=> ADP + CDP (R00512, EC 2.7.4.25). Catalysed by CMP/dCMP kinase: MCON_2678.
- dUDP <=> dUMP. ATP + dUMP <=> ADP + dUDP (R02098, EC 2.7.4.9). Catalysed by dTMP kinase: tmk.
- dUMP <=> dCMP. dCMP + H2O <=> dUMP + Ammonia (R01663, EC 3.5.4.12). Catalysed by dCMP deaminase: MCON_1948.
- dUTP <=> UTP. UTP + Formate <=> dUTP + CO2 + H2O (R11635, EC 1.1.98.6). Catalysed by ribonucleoside-triphosphate reductase (formate): nrdD.
- CTP <=> dCTP. CTP + Formate <=> dCTP + CO2 + H2O (R11636, EC 1.1.98.6). Catalysed by ribonucleoside-triphosphate reductase (formate): nrdD.
- L-Lysine <=> (3S)-3,6-Diaminohexanoate (R00461, EC 5.4.3.2). Catalysed by lysine 2,3-aminomutase: MCON_3114.
- L-Serine <=> 5,10-Methylenetetrahydromethanopterin. L-Serine + 5,6,7,8-Tetrahydromethanopterin <=> 5,10-Methylenetetrahydromethanopterin + Glycine + H2O (R09099, EC 2.1.2.1). Catalysed by glycine hydroxymethyltransferase: glyA.
- Protoporphyrin <=> Magnesium protoporphyrin. ATP + Protoporphyrin + Magnesium cation + H2O <=> ADP + Orthophosphate + Magnesium protoporphyrin + 2 H+ (R03877, EC 6.6.1.1). Catalysed by magnesium chelatase subunit D: chlD (MCON_0672), chlD (MCON_2217).
- alpha-D-Ribose 1-phosphate <=> D-Ribose 5-phosphate (R01057, EC 5.4.2.2). Catalysed by phosphomannomutase / phosphoglucomutase: MCON_0725.
- UMP <=> Uridine. UMP + H2O <=> Uridine + Orthophosphate (R00963, EC 3.1.3.5). Catalysed by 5'/3'-nucleotidase: surE.
- Riboflavin <=> FMN. CTP + Riboflavin <=> CDP + FMN (R08574, EC 2.7.1.161). Catalysed by riboflavin kinase, archaea type: MCON_0442.
- Thiamin diphosphate <=> Thiamin monophosphate. Thiamin diphosphate + H2O <=> Thiamin monophosphate + Orthophosphate (R00615, EC 3.6.1.15). Catalysed by nucleoside-triphosphatase: MCON_1365.
- Thiamin diphosphate <=> Thiamin triphosphate. Thiamin diphosphate + ADP <=> Thiamin triphosphate + AMP (R11319, EC 2.7.4.3). Catalysed by adenylate kinase: MCON_1964.
- Inositol 1-phosphate <=> myo-Inositol. Inositol 1-phosphate + H2O <=> myo-Inositol + Orthophosphate (R01185, EC 3.1.3.25). Catalysed by myo-inositol-1(or 4)-monophosphatase: MCON_2071.
- Menaquinone <=> Menaquinol. Menaquinone + H+ + NADH <=> Menaquinol + NAD+ (R02964, EC 1.6.5.2). Catalysed by NAD(P)H dehydrogenase (quinone): MCON_1129.
- L-Aspartate 4-semialdehyde <=> L-Homocysteine. Hydrogen sulfide + L-Aspartate 4-semialdehyde + 2 Reduced ferredoxin + 2 H+ <=> L-Homocysteine + H2O + 2 Oxidized ferredoxin (R12505, EC 2.8.1.16). Catalysed by L-aspartate semialdehyde sulfurtransferase: MCON_1340; L-aspartate semialdehyde sulfurtransferase ferredoxin: MCON_1339.
- Phenylacetyl-CoA <=> Phenylacetic acid. Phenylacetyl-CoA + H2O <=> Phenylacetic acid + CoA (R09840, EC 3.1.2.-). Catalysed by acyl-CoA thioesterase: MCON_2773.
- Formylanthranilate <=> Anthranilate. Formylanthranilate + H2O <=> Formate + Anthranilate (R00988, EC 3.5.1.9). Catalysed by arylformamidase: MCON_1407.
- 3-Hydroxyanthranilate <=> Cinnavalininate. 2 3-Hydroxyanthranilate + 4 Oxygen <=> Cinnavalininate + 2 Superoxide + 2 Hydrogen peroxide + 2 H+ (R02670, EC 1.11.1.6). Catalysed by catalase: katA (MCON_0161).
- Nicotinate <=> Nicotinamide. Nicotinamide + H2O <=> Nicotinate + Ammonia (R01268, EC 3.5.1.19). Catalysed by nicotinamidase/pyrazinamidase: MCON_1757.
- Nicotinate D-ribonucleotide <=> Nicotinate D-ribonucleoside. Nicotinate D-ribonucleotide + H2O <=> Nicotinate D-ribonucleoside + Orthophosphate (R03346, EC 3.1.3.5). Catalysed by 5'/3'-nucleotidase: surE.
- NAD+ <=> NADP+. ATP + NAD+ <=> ADP + NADP+ (R00104, EC 2.7.1.23). Catalysed by NAD+ kinase: MCON_2072.
- dCDP <=> dCMP. ATP + dCMP <=> ADP + dCDP (R01665, EC 2.7.4.25). Catalysed by CMP/dCMP kinase: MCON_2678.
- 4-Methyl-2-oxopentanoate <=> 3-Methylbutanoyl-CoA. 4-Methyl-2-oxopentanoate + CoA + 2 Oxidized ferredoxin <=> 3-Methylbutanoyl-CoA + CO2 + 2 Reduced ferredoxin + H+ (R08566, EC 1.2.7.7). Catalysed by 2-oxoisovalerate ferredoxin oxidoreductase alpha subunit: vorB; 2-oxoisovalerate ferredoxin oxidoreductase beta subunit: vorA.
- L-Alanine <=> Pyruvate. L-Alanine + NAD+ + H2O <=> Pyruvate + Ammonia + NADH + H+ (R00396, EC 1.4.1.1). Catalysed by alanine dehydrogenase: ala (MCON_0907).
- Formylmethanofuran <=> Formate. Formylmethanofuran + H2O <=> Formate + Methanofuran (R08060, EC 1.2.7.12). Catalysed by formylmethanofuran dehydrogenase subunit A: fmdA; formylmethanofuran dehydrogenase subunit B: fmdB, fwdB; formylmethanofuran dehydrogenase subunit C: fmdC; formylmethanofuran dehydrogenase subunit D: fmdD, fwdD; 4Fe-4S ferredoxin: fmdF; 4Fe-4S ferredoxin: fwdG; formylmethanofuran dehydrogenase subunit E: MCON_2129, fwdE.
- Formate <=> CO2. Formate + NAD+ <=> H+ + CO2 + NADH (R00519, EC 1.17.1.9). Catalysed by formate dehydrogenase iron-sulfur subunit: MCON_0133.
- Formate <=> CO2. Formate + Coenzyme F420 <=> CO2 + Reduced coenzyme F420 (R10797, EC 1.17.98.3). Catalysed by formate dehydrogenase (coenzyme F420) alpha subunit: fdhA.
- Links Coenzyme M + 5-Methyl-H4SPT and 2-(Methylthio)ethanesulfonate + Tetrahydrosarcinapterin. 5-Methyl-H4SPT + Coenzyme M + 2 Sodium cation(side 1) <=> Tetrahydrosarcinapterin + 2-(Methylthio)ethanesulfonate + 2 Sodium cation(side 2) (R12291, EC 7.2.1.4). Catalysed by tetrahydromethanopterin S-methyltransferase subunit A: mtrA, MCON_2872; tetrahydromethanopterin S-methyltransferase subunit B: mtrB; tetrahydromethanopterin S-methyltransferase subunit C: mtrC; tetrahydromethanopterin S-methyltransferase subunit D: mtrD; tetrahydromethanopterin S-methyltransferase subunit E: mtrE; tetrahydromethanopterin S-methyltransferase subunit F: mtrF; tetrahydromethanopterin S-methyltransferase subunit G: mtrG; tetrahydromethanopterin S-methyltransferase subunit H: mtrH, MCON_2873.
- Indole <=> L-Tryptophan. L-Serine + Indole <=> L-Tryptophan + H2O (R00674, EC 4.2.1.20). Catalysed by tryptophan synthase alpha chain: trpA; tryptophan synthase beta chain: trpB; tryptophan synthase beta chain: MCON_2511.
- Thymidine <=> dTMP. dTMP + H2O <=> Thymidine + Orthophosphate (R01569, EC 3.1.3.5). Catalysed by 5'/3'-nucleotidase: surE.
- Biotin <=> Biotinyl-5'-AMP. ATP + Biotin <=> Diphosphate + Biotinyl-5'-AMP (R01074, EC 6.3.4.15). Catalysed by BirA family transcriptional regulator, biotin operon repressor / biotin---[acetyl-CoA-carboxylase] ligase: MCON_1491.
- Biotinyl-5'-AMP <=> Holo-[carboxylase]. Biotinyl-5'-AMP + Apo-[carboxylase] <=> AMP + Holo-[carboxylase] (R05145, EC 6.3.4.15). Catalysed by BirA family transcriptional regulator, biotin operon repressor / biotin---[acetyl-CoA-carboxylase] ligase: MCON_1491.
- HCO3- <=> CO2. HCO3- + H+ <=> CO2 + H2O (R10092, EC 4.2.1.1). Catalysed by carbonic anhydrase: MCON_1210.
- Starch <=> Dextrin. Starch <=> Dextrin + Maltose (R02112, EC 3.2.1.1). Catalysed by alpha-amylase: MCON_0894.
- Maltodextrin <=> Maltose. Maltodextrin + H2O <=> Maltose (R11262, EC 3.2.1.1). Catalysed by alpha-amylase: MCON_0894.
- S-Adenosyl-L-homocysteine <=> S-Inosyl-L-homocysteine. S-Adenosyl-L-homocysteine + H2O <=> S-Inosyl-L-homocysteine + Ammonia (R00193, EC 3.5.4.28). Catalysed by 5-methylthioadenosine/S-adenosylhomocysteine deaminase: MCON_2923.
- Reduced FMN <=> Prenylated FMNH2. Dimethylallyl phosphate + Reduced FMN <=> Prenylated FMNH2 + Orthophosphate (R11225, EC 2.5.1.129). Catalysed by flavin prenyltransferase: MCON_3057.
- 5,6,7,8-Tetrahydromethanopterin + Formaldehyde <=> 5,10-Methylenetetrahydromethanopterin. 5,6,7,8-Tetrahydromethanopterin + Formaldehyde <=> 5,10-Methylenetetrahydromethanopterin + H2O (R08058, EC 4.2.1.147). Catalysed by 5,6,7,8-tetrahydromethanopterin hydro-lyase: faeA (MCON_1033); bifunctional enzyme Fae/Hps: MCON_1383.
- Molybdoenzyme molybdenum cofactor <=> Guanylyl molybdenum cofactor. Molybdoenzyme molybdenum cofactor + GTP <=> Guanylyl molybdenum cofactor + Diphosphate (R11581, EC 2.7.7.77). Catalysed by molybdenum cofactor guanylyltransferase: MCON_0226.
- Propanoate <=> Propanoyl-CoA. ATP + Propanoate + CoA <=> ADP + Orthophosphate + Propanoyl-CoA (R00920, EC 6.2.1.13). Catalysed by acetate---CoA ligase (ADP-forming): MCON_1712.
- Propanoate <=> Propanoyl-CoA. ATP + Propanoate + CoA <=> AMP + Diphosphate + Propanoyl-CoA (R00925, EC 6.2.1.1). Catalysed by acetyl-CoA synthetase: acsA, MCON_0780.
- myo-Inositol 4-phosphate <=> myo-Inositol. myo-Inositol 4-phosphate + H2O <=> myo-Inositol + Orthophosphate (R01186, EC 3.1.3.25). Catalysed by myo-inositol-1(or 4)-monophosphatase: MCON_2071.
- Agmatine <=> N-Carbamoylputrescine. Agmatine + H2O <=> N-Carbamoylputrescine + Ammonia (R01416, EC 3.5.3.12). Catalysed by agmatine deiminase: MCON_3455.
- 5-Hydroxy-N-formylkynurenine <=> 5-Hydroxykynurenine. 5-Hydroxy-N-formylkynurenine + H2O <=> 5-Hydroxykynurenine + Formate (R04911, EC 3.5.1.9). Catalysed by arylformamidase: MCON_1407.
- Creatinine <=> Creatine. Creatinine + H2O <=> Creatine (R01884, EC 3.5.2.10). Catalysed by creatinine amidohydrolase: MCON_1443.
- Creatinine <=> N-Methylhydantoin. Creatinine + H2O <=> N-Methylhydantoin + Ammonia (R02922, EC 3.5.4.21). Catalysed by cytosine/creatinine deaminase: fcy1.
- 4-Deoxy-L-threo-hex-4-enopyranuronate <=> 5-Dehydro-4-deoxy-D-glucuronate (R13196, EC 4.2.99.25). Catalysed by unsaturated pyranuronate lyase: MCON_0026.
- D-Glucose 6-phosphate <=> D-Fructose 6-phosphate (R00771, EC 5.3.1.9). Catalysed by glucose-6-phosphate isomerase, archaeal: pgiA.
- D-Glucose 6-phosphate <=> 1D-myo-Inositol 3-phosphate (R07324, EC 5.5.1.4). Catalysed by myo-inositol-1-phosphate synthase: MCON_0025.
- L-Fuculose 1-phosphate <=> Glycerone phosphate. L-Fuculose 1-phosphate <=> Glycerone phosphate + (S)-Lactaldehyde (R02262, EC 4.1.2.17). Catalysed by L-fuculose-phosphate aldolase: MCON_1374.
- (R)-Malate <=> Pyruvate. (R)-Malate + NAD+ <=> Pyruvate + CO2 + NADH + H+ (R00215, EC 1.1.1.83). Catalysed by tartrate dehydrogenase/decarboxylase / D-malate dehydrogenase: leuB.
- L-Asparagine <=> L-Aspartate. ATP + L-Aspartate + L-Glutamine + H2O <=> AMP + Diphosphate + L-Asparagine + L-Glutamate (R00578, EC 6.3.5.4). Catalysed by asparagine synthase (glutamine-hydrolysing): asnB (MCON_1227).
- ITP <=> IMP. ITP + H2O <=> IMP + Diphosphate (R00720, EC 3.6.1.66). Catalysed by XTP/dITP diphosphohydrolase: MCON_0926.
- ITP <=> IDP. ATP + IDP <=> ADP + ITP (R00722, EC 2.7.4.6). Catalysed by nucleoside-diphosphate kinase: ndk.
- D-Sorbitol <=> D-Fructose. D-Sorbitol + NAD+ <=> D-Fructose + NADH + H+ (R00875, EC 1.1.1.14). Catalysed by L-iditol 2-dehydrogenase: MCON_0566.
- D-Ribose <=> D-Ribose 5-phosphate. ATP + D-Ribose <=> ADP + D-Ribose 5-phosphate (R01051, EC 2.7.1.15). Catalysed by ribokinase: MCON_1689.
- 5-Methylcytosine <=> Thymine. 5-Methylcytosine + H2O <=> Thymine + Ammonia (R01411, EC 3.5.4.1). Catalysed by cytosine/creatinine deaminase: fcy1.
- Deoxycytidine <=> dCMP. dCMP + H2O <=> Deoxycytidine + Orthophosphate (R01664, EC 3.1.3.5). Catalysed by 5'/3'-nucleotidase: surE.
- (R)-S-Lactoylglutathione <=> (R)-Lactate. (R)-S-Lactoylglutathione + H2O <=> Glutathione + (R)-Lactate (R01736, EC 3.1.2.6). Catalysed by hydroxyacylglutathione hydrolase: MCON_0109, MCON_1612, MCON_3079.
- Nicotinamide-beta-riboside <=> Nicotinamide D-ribonucleotide. Nicotinamide D-ribonucleotide + H2O <=> Nicotinamide-beta-riboside + Orthophosphate (R02323, EC 3.1.3.5). Catalysed by 5'/3'-nucleotidase: surE.
- Nicotinamide D-ribonucleotide <=> NAD+. ATP + Nicotinamide D-ribonucleotide <=> Diphosphate + NAD+ (R00137, EC 2.7.7.1). Catalysed by nicotinamide-nucleotide adenylyltransferase: MCON_2395.
- Deoxyuridine <=> dUMP. dUMP + H2O <=> Deoxyuridine + Orthophosphate (R02102, EC 3.1.3.5). Catalysed by 5'/3'-nucleotidase: surE.
- beta-D-Fructose 6-phosphate <=> alpha-D-Glucose 6-phosphate. alpha-D-Glucose 6-phosphate <=> beta-D-Fructose 6-phosphate (R02740, EC 5.3.1.9). Catalysed by glucose-6-phosphate isomerase, archaeal: pgiA.
- 2-Deoxy-D-ribose 5-phosphate <=> Deoxyribose. 2-Deoxy-D-ribose 5-phosphate + ADP <=> Deoxyribose + ATP (R02750, EC 2.7.1.15). Catalysed by ribokinase: MCON_1689.
- XTP <=> Xanthosine 5'-phosphate. XTP + H2O <=> Xanthosine 5'-phosphate + Diphosphate (R02720, EC 3.6.1.66). Catalysed by XTP/dITP diphosphohydrolase: MCON_0926.
- Reduced coenzyme F420 <=> Coenzyme F420. Coenzyme F420 + Hydrogen <=> Reduced coenzyme F420 (R03025, EC 1.12.98.1). Catalysed by coenzyme F420 hydrogenase subunit beta: frhB (MCON_2320).
- 2-Carboxy-2,5-dihydro-5-oxofuran-2-acetate <=> 2-Oxo-2,3-dihydrofuran-5-acetate. 2-Carboxy-2,5-dihydro-5-oxofuran-2-acetate <=> 2-Oxo-2,3-dihydrofuran-5-acetate + CO2 (R03470, EC 4.1.1.44). Catalysed by 4-carboxymuconolactone decarboxylase: pcaC (MCON_2549).
- 3'-AMP <=> Adenosine. 3'-AMP + H2O <=> Adenosine + Orthophosphate (R01562, EC 3.1.3.6). Catalysed by 5'/3'-nucleotidase: surE.
- 3'-UMP <=> Uridine. 3'-UMP + H2O <=> Uridine + Orthophosphate (R01877, EC 3.1.3.6). Catalysed by 5'/3'-nucleotidase: surE.
- Carbamate <=> Carbamoyl phosphate. ATP + Carbamate <=> ADP + Carbamoyl phosphate (R01395, EC 2.7.2.2, 6.3.5.5). Catalysed by carbamate kinase: arcC; carbamoyl-phosphate synthase large subunit: carB; carbamoyl-phosphate synthase small subunit: carA.
- L-Selenocysteine <=> L-Alanine + Hydrogen selenide. L-Selenocysteine + Reduced acceptor <=> Hydrogen selenide + L-Alanine + Acceptor (R03599, EC 4.4.1.16). Catalysed by cysteine desulfurase / selenocysteine lyase: MCON_2759.
- Phylloquinone <=> Phylloquinol. Phylloquinone + NADH + H+ <=> Phylloquinol + NAD+ (R03816, EC 1.6.5.2). Catalysed by NAD(P)H dehydrogenase (quinone): MCON_1129.
- Glutaminyl-tRNA <=> L-Glutamyl-tRNA(Gln). Glutaminyl-tRNA + L-Glutamate + Orthophosphate + ADP <=> L-Glutamyl-tRNA(Gln) + L-Glutamine + ATP + H2O (R03905, EC 6.3.5.7). Catalysed by aspartyl-tRNA(Asn)/glutamyl-tRNA(Gln) amidotransferase subunit A: gatA (MCON_0312); aspartyl-tRNA(Asn)/glutamyl-tRNA(Gln) amidotransferase subunit B: gatB (MCON_0313); aspartyl-tRNA(Asn)/glutamyl-tRNA(Gln) amidotransferase subunit C: gatC (MCON_0311); glutamyl-tRNA(Gln) amidotransferase subunit E: gatE (MCON_1517); glutamyl-tRNA(Gln) amidotransferase subunit D: gatD (MCON_0923).
- 3'-CMP <=> Cytidine. 3'-CMP + H2O <=> Cytidine + Orthophosphate (R02370, EC 3.1.3.6). Catalysed by 5'/3'-nucleotidase: surE.
- 5-Hydroxykynurenamine <=> 5-Hydroxykynurenine. 5-Hydroxykynurenamine + CO2 <=> 5-Hydroxykynurenine (R04909, EC 4.1.1.28). Catalysed by aromatic-L-amino-acid/L-tryptophan decarboxylase: MCON_0966.
- Selenohomocysteine <=> L-Selenomethionine. Selenohomocysteine + 5-Methyltetrahydropteroyltri-L-glutamate <=> L-Selenomethionine + Tetrahydropteroyltri-L-glutamate (R09365, EC 2.1.1.14). Catalysed by 5-methyltetrahydropteroyltriglutamate--homocysteine methyltransferase: MCON_0168.
- L-Selenomethionine <=> Selenomethionyl-tRNA(Met). ATP + L-Selenomethionine + tRNA(Met) <=> AMP + Diphosphate + Selenomethionyl-tRNA(Met) (R04773, EC 6.1.1.10). Catalysed by methionyl-tRNA synthetase: metG (MCON_2840).
- Guanosine 3'-phosphate <=> Guanosine. Guanosine 3'-phosphate + H2O <=> Guanosine + Orthophosphate (R02148, EC 3.1.3.6). Catalysed by 5'/3'-nucleotidase: surE.
- Cobalt-precorrin 3 <=> Cobalt-precorrin 4. Cobalt-precorrin 3 + S-Adenosyl-L-methionine <=> Cobalt-precorrin 4 + S-Adenosyl-L-homocysteine (R05809, EC 2.1.1.131). Catalysed by precorrin-3B C17-methyltransferase / cobalt-factor III methyltransferase: MCON_1681.
- (R,R)-Tartaric acid <=> 2-Hydroxy-3-oxosuccinate. (R,R)-Tartaric acid + NAD+ <=> 2-Hydroxy-3-oxosuccinate + NADH + H+ (R06180, EC 1.1.1.93). Catalysed by tartrate dehydrogenase/decarboxylase / D-malate dehydrogenase: leuB.
- (S)-2-Aminobutanoate <=> 2-Oxobutanoate. (S)-2-Aminobutanoate + 2-Oxoglutarate <=> 2-Oxobutanoate + L-Glutamate (R10991, EC 2.6.1.42). Catalysed by branched-chain amino acid aminotransferase: ilvE.

Other genes on the map
- atwA (MCON_0393): methyl coenzyme M reductase system, component A2 [K00400]
- MCON_2841: ABC transporter, ATP-binding protein [K00400]
- atpH (MCON_2522): V-type ATP synthase subunit H [K02107]
- atpA (MCON_2516): V-type ATP synthase subunit A [K02117; EC 7.1.2.2, 7.2.2.1]
- atpB (MCON_2515): V-type ATP synthase subunit B [K02118]
- atpC (MCON_2518): V-type ATP synthase subunit C [K02119]
- atpD (MCON_2514): V-type ATP synthase subunit D [K02120]
- atpE (MCON_2519): V-type ATP synthase subunit E [K02121]
- atpF (MCON_2517): V-type ATP synthase subunit F [K02122]
- atpI (MCON_2521): V-type ATP synthase subunit I [K02123]
- atpL (MCON_2520): ATP synthase C subunit, lipid binding protein [K02124]
- mcrC (MCON_1450): methyl-coenzyme M reductase operon protein C [K03421]
- mcrD (MCON_0761): methyl-coenzyme M reductase operon protein D [K03422]
- MCON_1495: FAD-dependent pyridine nucleotide-disulfide oxidoreductase [K03885; EC 1.6.5.9]
- MCON_3087: cache domain protein [K08738]

Modules complete in this genome
- Lysine biosynthesis, DAP aminotransferase pathway, aspartate => lysine (M00527)
- Valine/isoleucine biosynthesis, pyruvate => valine / 2-oxobutanoate => isoleucine (M00019)
- Tryptophan biosynthesis, chorismate => tryptophan (M00023)
- Methanogenesis, acetate => methane (M00357)
- C10-C20 isoprenoid biosynthesis, bacteria (M00364)
- C10-C20 isoprenoid biosynthesis, archaea (M00365)
- Ornithine biosynthesis, glutamate => ornithine (M00028)
- Adenine ribonucleotide biosynthesis, IMP => ADP,ATP (M00049)
- De novo pyrimidine biosynthesis, glutamine (+ PRPP) => UMP (M00051)
- Pyrimidine ribonucleotide biosynthesis, UMP => UDP/UTP,CDP/CTP (M00052)
- Ectoine biosynthesis, aspartate => ectoine (M00033)
- PRPP biosynthesis, ribose-5P => PRPP (M00005)
- F420 biosynthesis, archaea (M00378)
- Isoleucine biosynthesis, pyruvate => 2-oxobutanoate (M00535)
- Acetyl-CoA pathway, CO2 => acetyl-CoA (M00422)
- 2-Oxocarboxylic acid chain extension, 2-oxoglutarate => 2-oxoadipate => 2-oxopimelate => 2-oxosuberate (M00608)
- Methanogenesis, CO2 => methane (M00567)
- Isoleucine biosynthesis, threonine => 2-oxobutanoate => isoleucine (M00570)
- V/A-type ATPase, prokaryotes (M00159)
- Pentose phosphate pathway, archaea, fructose-6P => ribose-5P (M00580)
- Leucine biosynthesis, 2-oxoisovalerate => 2-oxoisocaproate (M00432)
- Pyruvate oxidation, pyruvate => acetyl-CoA (M00307)
- Nitrogen fixation, nitrogen => ammonia (M00175)
- C5 isoprenoid biosynthesis, mevalonate pathway, archaea (M00849)
- Arginine biosynthesis, ornithine => arginine (M00844)
- Heme biosynthesis, archaea, siroheme => heme (M00847)
- dTDP-L-Rha biosynthesis, Glc-1P => dTDP-L-Rha (M00793)
- Coenzyme F430 biosynthesis, sirohydrochlorin => coenzyme F430 (M00836)
- Molybdenum cofactor biosynthesis, GTP => molybdenum cofactor (M00880)
- Pentose bisphosphate pathway (nucleoside degradation), archaea, nucleoside/NMP => 3-PGA/glycerone phosphate (M00968)
- Pyridoxal phosphate biosynthesis, R5P + glyceraldehyde-3P + glutamine => pyridoxal-P (M00916)
- Methanofuran biosynthesis (M00935)
- Thiamine biosynthesis, archaea, AIR (+ NAD+) => TMP/TPP (M00896)
- Thiamine salvage pathway, HMP/HET => TMP (M00899)
